74426.49 (emmamglass/ProbioticsAndWomensHealth): Transport
Organism: Collinsella aerofaciens
41 reactions.
The model file names no subsystems; reactions are grouped by the subsystem or pathway that their identifiers have in BiGG, VMH, KEGG or MetaCyc, so a group may be only a fragment of its pathway.

1. magnesium transport in/out via permease (no H+) (rxn05616_c), EC 1.A.35.-.-
   Mg [extracellular] <=> Mg [cytosol]

2. Cotransport of L-methionine and H+ (rxn47471_c)
   2 L-Methionine [extracellular] + 2 H+ [extracellular] <=> 2 L-Methionine [cytosol] + 2 H+ [cytosol]

3. Trans-Rxnbwi-115362.Ce.Maizeexp.Val_Val (rxn05245_c)
   L-Valine [extracellular] <=> L-Valine [cytosol]

4. tryptophan uptake (rxn05222_c)
   L-Tryptophan [extracellular] <=> L-Tryptophan [cytosol]

5. - (rxn32502_c)
   L-Glutamate [extracellular] + L-Proline [extracellular] <=> L-Glutamate [cytosol] + L-Proline [cytosol]

6. cobalt (Co+2) transport via diffusion (extracellular to periplasm) (rxn08241_c)
   Co2+ [extracellular] <=> Co2+ [cytosol]

7. Cotransport of L-histidine and H+ (rxn44825_c)
   2 H+ [extracellular] + 2 L-Histidine [extracellular] <=> 2 H+ [cytosol] + 2 L-Histidine [cytosol]

8. Folate Transport (Plasma Membrane) (rxn29888_c)
   Folate [extracellular] <=> Folate [cytosol]

9. Trans-Rxnavi-26433.Ce.Brachyexp.2-Deoxyribose_2-Deoxyribose (rxn29369_c)
   Thyminose [extracellular] <=> Thyminose [cytosol]

10. sulfate transport via sodium symport (rxn12811_c)
   Sulfate [extracellular] + 2 Na+ [extracellular] <=> Sulfate [cytosol] + 2 Na+ [cytosol]

11. transport of so42- [extraorganism-cytosol](secondary symport) (rxn12369_c)
   Sulfate [extracellular] + H+ [extracellular] <=> Sulfate [cytosol] + H+ [cytosol]

12. Light_rxn_2 (rxn31585_c)
   3 ADP [cytosol] + 3 Phosphate [extracellular] + 14 H+ [extracellular] <=> 3 H2O [cytosol] + 3 ATP [cytosol] + 11 H+ [cytosol]

13. inosine transport via diffusion (extracellular to periplasm) (rxn08754_c)
   Inosine [extracellular] <=> Inosine [cytosol]

14. Biotin ABC transporter (rxn05223_c)
   BIOT [extracellular] + H2O [extracellular] + ATP [cytosol] => ADP [cytosol] + Phosphate [cytosol] + H+ [cytosol] + BIOT [cytosol]

15. manganese transport in via permease (no H+) (rxn08947_c)
   Mn2+ [extracellular] <=> Mn2+ [cytosol]

16. Nicotinamide Transport (rxn10867_c)
   Nicotinamide [extracellular] <=> Nicotinamide [cytosol]

17. Thiamine transport via diffusion (extracellular to periplasm) (rxn09300_c)
   Thiamin [extracellular] <=> Thiamin [cytosol]

18. Monosaccharide-Transporting Atpase (rxn05549_c), EC 3.6.3.17
   Thyminose [extracellular] + H2O [extracellular] + ATP [cytosol] => ADP [cytosol] + Phosphate [cytosol] + H+ [cytosol] + Thyminose [cytosol]

19. Chloride/Proton Antiport (rxn08233_c)
   2 Cl- [extracellular] + H+ [extracellular] <=> H+ [cytosol] + 2 Cl- [cytosol]

20. Pantothenate transport via diffusion (extracellular to periplasm) (rxn09166_c)
   PAN [extracellular] <=> PAN [cytosol]

21. L-tyrosine transport via diffusion (extracellular to periplasm) (rxn09339_c)
   L-Tyrosine [extracellular] <=> L-Tyrosine [cytosol]

22. Vitamin B6 Transport (Plasma Membrane) (rxn13097_c)
   Pyridoxol [extracellular] <=> Pyridoxol [cytosol]

23. adenosine transport via diffusion (extracellular to periplasm) (rxn08069_c)
   Adenosine [extracellular] <=> Adenosine [cytosol]

24. Cotransport of L-leucine and H+ (rxn46214_c)
   2 L-Leucine [extracellular] + 2 H+ [extracellular] <=> 2 H+ [cytosol] + 2 L-Leucine [cytosol]

25. Riboflavin permease (rxn05224_c)
   Riboflavin [extracellular] <=> Riboflavin [cytosol]

26. calcium (Ca+2) transport via diffusion (extracellular to periplasm) (rxn08186_c)
   Ca2+ [extracellular] <=> Ca2+ [cytosol]

27. deoxyuridine transport via diffusion (extracellular to periplasm) (rxn08377_c)
   Deoxyuridine [extracellular] <=> Deoxyuridine [cytosol]

28. - (rxn32812_c)
   5-Hydroxyisourate [extracellular] <=> 5-Hydroxyisourate [cytosol]

29. Light_rxn_1 (rxn31584_c)
   2 NADPH [cytosol] + O2 [cytosol] + 14 H+ [cytosol] => 2 H2O [extracellular] + 2 NADP [cytosol] + 12 H+ [extracellular]

30. Cotransport of L-phenylalanine and H+ (rxn40745_c)
   2 L-Phenylalanine [extracellular] + 2 H+ [extracellular] <=> 2 L-Phenylalanine [cytosol] + 2 H+ [cytosol]

31. L-lysine transport via diffusion (extracellular to periplasm) (rxn08856_c)
   L-Lysine [extracellular] <=> L-Lysine [cytosol]

32. Cotransport of L-glycine and H+ (rxn42058_c)
   2 Glycine [extracellular] + 2 H+ [extracellular] <=> 2 Glycine [cytosol] + 2 H+ [cytosol]

33. D-Glucose Transport Via Pep:Pyr Pts (rxn05226_c)
   D-Glucose [extracellular] + Phosphoenolpyruvate [cytosol] => Pyruvate [cytosol] + D-glucose-6-phosphate [cytosol]

34. sodium independent glutamine/arginine exchange (rxn27379_c)
   L-Arginine [extracellular] + L-Glutamine [extracellular] <=> L-Arginine [cytosol] + L-Glutamine [cytosol]

35. Cotransport of L-cysteine and H+ (rxn47074_c)
   2 H+ [extracellular] + 2 L-Cysteine [extracellular] <=> 2 H+ [cytosol] + 2 L-Cysteine [cytosol]

36. Cotransport of L-serine and H+ (rxn42988_c)
   2 L-Serine [extracellular] + 2 H+ [extracellular] <=> 2 L-Serine [cytosol] + 2 H+ [cytosol]

37. Trans-Rxnbwi-115637.Ce.Maizeexp.Asn_Asn (rxn05508_c)
   H+ [extracellular] + L-Asparagine [extracellular] <=> H+ [cytosol] + L-Asparagine [cytosol]

38. Cotransport of L-alanine and H+ (rxn47859_c)
   2 L-Alanine [extracellular] + 2 H+ [extracellular] <=> 2 L-Alanine [cytosol] + 2 H+ [cytosol]

39. Aspartate transport via proton symport (2 H) (periplasm) (rxn08169_c)
   L-Aspartate [extracellular] + 2 H+ [extracellular] <=> L-Aspartate [cytosol] + 2 H+ [cytosol]

40. L-threonine transport via diffusion (extracellular to periplasm) (rxn09307_c)
   L-Threonine [extracellular] <=> L-Threonine [cytosol]

41. L-Isoleucine Transport In Via Sodium Symport (rxn05241_c)
   L-Isoleucine [extracellular] + Na+ [extracellular] <=> L-Isoleucine [cytosol] + Na+ [cytosol]